YL2 (AGStecher/OMM12-Resource): L-isoleucine biosynthesis I (from threonine)
Organism: Bifidobacterium animalis
23 reactions and 5 genes.

reaction | equation | compartment | EC | gene rule | PMID
rxn00165_c0: L-serine ammonia-lyase | L-Serine => Pyruvate + NH3 | cytosol | 4.3.1.17, 4.2.1.13 | QQQ90941_1 | -
rxn00003_c0: pyruvate:pyruvate acetaldehydetransferase (decarboxylating) | 2 Pyruvate + H+ => CO2 + ALCTT | cytosol | 2.2.1.6, 4.1.3.18 | QQQ89793_1 | -
rxn02185_c0: 2-Acetolactate pyruvate-lyase (carboxylating) | ALCTT + TPP <=> Pyruvate + 2-Hydroxyethyl-ThPP | cytosol | 2.2.1.6, 4.1.3.18 | QQQ89793_1 | -
rxn00011_c0: pyruvate:thiamin diphosphate acetaldehydetransferase (decarboxylating) | Pyruvate + H+ + TPP => CO2 + 2-Hydroxyethyl-ThPP | cytosol | 2.2.1.6, 4.1.3.18 | QQQ89793_1 | -
rxn03194_c0: (S)-2-Aceto-2-hydroxybutanoate pyruvate-lyase (carboxylating) | 2-Hydroxyethyl-ThPP + 2-Oxobutyrate <=> TPP + 2-Aceto-2-hydroxybutanoate | cytosol | 2.2.1.6, 4.1.3.18 | QQQ89793_1 | -
rxn15491_c0: (S)-2-Acetolactate pyruvate-lyase (carboxylating) | TPP + (2S)-2-hydroxy-2-methyl-3-oxobutanoate <=> Pyruvate + 2-Hydroxyethyl-ThPP | cytosol | 2.2.1.6, 4.1.3.18 | QQQ89793_1 | -
rxn08043_c0: pyruvate:2-oxobutanoate acetaldehydetransferase (decarboxylating) | Pyruvate + H+ + 2-Oxobutyrate => CO2 + 2-Aceto-2-hydroxybutanoate | cytosol | 2.2.1.6, 4.1.3.18 | QQQ89793_1 | -
rxn03436_c0: (S)-2-Aceto-2-hydroxybutanoate:NADP+ oxidoreductase (isomerizing) | 2-Aceto-2-hydroxybutanoate <=> (R)-3-Hydroxy-3-methyl-2-oxopentanoate | cytosol | 1.1.1.86, 1.1.1.89 | QQQ89668_1 | -
rxn03435_c0: (R)-2,3-Dihydroxy-3-methylpentanoate:NADP+ oxidoreductase (isomerizing) | NADP + 2,3-Dihydroxy-3-methylvalerate <=> H+ + NADPH + (R)-3-Hydroxy-3-methyl-2-oxopentanoate | cytosol | 1.1.1.86, 1.1.1.89 | QQQ89668_1 | -
rxn08764_c0: ketol-acid reductoisomerase (2-Acetolactate) | H+ + NADPH + 2-Aceto-2-hydroxybutanoate <=> NADP + 2,3-Dihydroxy-3-methylvalerate | cytosol | 1.1.1.86, 1.1.1.89 | QQQ89668_1 | -
rxn03437_c0: (R)-2,3-Dihydroxy-3-methylpentanoate hydro-lyase | 2,3-Dihydroxy-3-methylvalerate => H2O + 3MOP | cytosol | 4.2.1.9 | QQQ90330_1 | -
rxn01575_c0: L-Isoleucine:2-oxoglutarate aminotransferase | 2-Oxoglutarate + L-Isoleucine <=> L-Glutamate + 3MOP | cytosol | 2.6.1.42 | QQQ90112_1 | -
rxn00806_c0: L-Leucine:2-oxoglutarate aminotransferase | 2-Oxoglutarate + L-Leucine <=> L-Glutamate + 4MOP | cytosol | 2.6.1.42 | QQQ90112_1 | -
rxn00903_c0: L-Valine:2-oxoglutarate aminotransferase | 2-Oxoglutarate + L-Valine <=> L-Glutamate + 3-Methyl-2-oxobutanoate | cytosol | 2.6.1.42 | QQQ90112_1 | -
rxn09889_c0: dihydroxy-acid dehydratase (2,3-dihydroxy-3-methylpentanoate) | 2,3-Dihydroxy-3-methylvalerate => H2O + (R)-2-Oxo-3-methylpentanoate | cytosol | 4.2.1.9 | QQQ90330_1 | -
rxn15021_c0: pyruvate:pyruvate acetaldehydetransferase (decarboxylating) | 2 Pyruvate + H+ => CO2 + (2S)-2-hydroxy-2-methyl-3-oxobutanoate | cytosol | 2.2.1.6, 4.1.3.18 | QQQ89793_1 | -
rxn15466_c0: (R)-2,3-Dihydroxy-3-methylbutanoate:NADP+ oxidoreductase (isomerizing) | NADP + (2R)-2,3-dihydroxy-3-methylbutanoate <=> H+ + NADPH + (2S)-2-hydroxy-2-methyl-3-oxobutanoate | cytosol | 1.1.1.86, 1.1.1.89 | QQQ89668_1 | -
rxn15511_c0: (S)-2-Acetolactate methylmutase | (2S)-2-hydroxy-2-methyl-3-oxobutanoate <=> 2-Oxo-3-hydroxyisovalerate | cytosol | 1.1.1.86, 1.1.1.89 | QQQ89668_1 | -
rxn03068_c0: (R)-2,3-Dihydroxy-3-methylbutanoate:NADP+ oxidoreductase (isomerizing) | NADP + 2,3-Dihydroxy-isovalerate <=> H+ + NADPH + 2-Oxo-3-hydroxyisovalerate | cytosol | 1.1.1.86, 1.1.1.89 | QQQ89668_1 | -
rxn02186_c0: 2,3-Dihydroxy-3-methylbutanoate:NADP+ oxidoreductase (isomerizing) | ALCTT + H+ + NADPH => NADP + 2,3-Dihydroxy-isovalerate | cytosol | 1.1.1.86, 1.1.1.89 | QQQ89668_1 | -
rxn00898_c0: 2,3-Dihydroxy-3-methylbutanoate hydro-lyase | 2,3-Dihydroxy-isovalerate => H2O + 3-Methyl-2-oxobutanoate | cytosol | 4.2.1.9 | QQQ90330_1 | -
rxn00737_c0: L-threonine ammonia-lyase (2-oxobutanoate-forming) | L-Threonine => NH3 + 2-Oxobutyrate | cytosol | 4.3.1.19, 4.2.1.16 | QQQ90941_1 | -
rxn15467_c0: (R)-2,3-Dihydroxy-3-methylbutanoate hydro-lyase | (2R)-2,3-dihydroxy-3-methylbutanoate => H2O + 3-Methyl-2-oxobutanoate | cytosol | 4.2.1.9 | QQQ90330_1 | -

Genes: QQQ89793_1, QQQ90941_1, QQQ90112_1, QQQ90330_1, QQQ89668_1